Cell Wall/Membrane/Envelope Metabolism in an organism or community that the file does not name
Subsystem of SRR9205536.asm1 (Gibbons-Lab/2021_microbiome_course_data), a genome-scale metabolic model of an organism or community that the file does not name. It holds 3 reactions and 3 genes.
The model file names no subsystems; reactions are grouped by the subsystem or pathway that their identifiers have in BiGG, VMH, KEGG or MetaCyc, so a group may be only a fragment of its pathway.

1. Myo-inositol 1-phosphatase
   H2O + 1D-myo-Inositol 1-phosphate → Myo-Inositol + Phosphate  (cytosol)
   Genes: k141_30_34

2. UDP-N-acetylglucosamine 1-carboxyvinyltransferase
   Phosphoenolpyruvate + UDP-N-acetyl-D-glucosamine → Phosphate + UDP-N-acetyl-3-O-(1-carboxyvinyl)-D-glucosamine  (cytosol)
   Genes: k141_68_99

3. UDP-N-acetylglucosamine-N-acetylmuramyl-(pentapeptide)pyrophosphoryl-undecaprenol N-acetylglucosamine transferase
   Undecaprenyl-diphospho-N-acetylmuramoyl-L-alanyl-gamma-D-glutamyl-L-lysyl-D-alanyl-D-alanine + UDP-N-acetyl-D-glucosamine ⇌ Undecaprenyl-diphospho-N-acetylmuramoyl-(N-acetylglucosamine)-L-alanyl-gamma-D-glutamyl-L-lysyl-D-alanyl-D-alanine + UDP + H+  (cytosol)
   Genes: k141_37_214